AGORA2 Enterococcus faecalis T21: Fructose and mannose metabolism
Organism: Enterococcus faecalis T21
11 reactions and 9 genes.

1. D-Fructose 1-Phosphate D-Glyceraldehyde-3-Phosphate-Lyase, EC 4.1.2.13
   D-Fructose 1-phosphate ⇌ Dihydroxyacetone phosphate + D-Glyceraldehyde  (cytosol)
   Genes: UMW_RS09000

2. Rhamnulose-1-phosphate aldolase, EC 4.1.2.19
   L-Rhamnulose 1-phosphate ⇌ Dihydroxyacetone phosphate + (S)-lactaldehyde  (cytosol)
   Genes: UMW_RS05325

3. Hexokinase (D-Mannose:ATP), EC 2.7.1.1, 2.7.1.7
   ATP + D-Mannose → ADP + H+ + D-Mannose 6-phosphate  (cytosol)

4. Mannose-6-Phosphate Isomerase, EC 5.3.1.8
   D-Mannose 6-phosphate ⇌ D-Fructose 6-phosphate  (cytosol)
   Genes: UMW_RS14495

5. mannitol-1-phosphate 5-dehydrogenase, EC 1.1.1.17
   D-Mannitol 1-phosphate + NAD+ ⇌ D-Fructose 6-phosphate + H+ + NADH  (cytosol)
   Genes: UMW_RS05205

6. sorbitol-6-phosphate dehydrogenase, EC 1.1.1.140
   NAD+ + D-Sorbitol 6-phosphate ⇌ D-Fructose 6-phosphate + H+ + NADH  (cytosol)
   Genes: UMW_RS03520

7. Phosphomannomutase, EC 5.4.2.8
   D-Mannose 1-phosphate ⇌ D-Mannose 6-phosphate  (cytosol)
   Genes: UMW_RS13885

8. L-rhamnose isomerase, EC 5.3.1.14
   L-Rhamnose ⇌ L-Rhamnulose  (cytosol)
   Genes: UMW_RS05320

9. rhamnulokinase, EC 2.7.1.5
   ATP + L-Rhamnulose → ADP + H+ + L-Rhamnulose 1-phosphate  (cytosol)
   Genes: UMW_RS05315

10. xylose isomerase, EC 5.3.1.5
   D-glucose ⇌ D-Fructose  (cytosol)
   Genes: UMW_RS05995

11. Hexokinase (D-Fructose:ATP), EC 2.7.1.1, 2.7.1.4
   ATP + D-Fructose → ADP + D-Fructose 6-phosphate + H+  (cytosol)